Porphyrin and chlorophyll metabolism in an organism or community that the file does not name
Subsystem of Synechocystis-fame.v1 (cnapy-org/metabolic-pathway-maps), a genome-scale metabolic model of an organism or community that the file does not name. It holds 19 reactions.
The model file names no subsystems; reactions are grouped by the subsystem or pathway that their identifiers have in BiGG, VMH, KEGG or MetaCyc, so a group may be only a fragment of its pathway.

- ATP + H2O + Protoporphyrin + magnesium ⇌ ADP + 3 H+ + Phosphate + Magnesium protoporphyrin in the cytosol. Mg-protoporphyrin IX magnesium-lyase (EC 6.6.1.1), no gene assigned.
- S-Adenosyl-L-methionine + Magnesium protoporphyrin → S-Adenosyl-L-homocysteine + Magnesium protoporphyrin monomethyl ester in the cytosol. S-adenosyl-L-methionine_magnesium-protoporphyrin-IX O-methyltransferase (EC 2.1.1.11), no gene assigned.
- H2O + NADP+ + Magnesium protoporphyrin monomethyl ester → H+ + NADPH + 13(1)-Hydroxy-magnesium-protoporphyrin IX 13-monomethyl ester in the cytosol. magnesium-protoporphyrin-IX 13-monomethyl ester,NADPH_h2o oxidoreductase (hydroxylating), no gene assigned.
- H+ + O2 + NADPH + 13(1)-Hydroxy-magnesium-protoporphyrin IX 13-monomethyl ester → 2 H2O + NADP+ + 13(1)-Oxo-magnesium-protoporphyrin IX 13-monomethyl ester in the cytosol. magnesium-protoporphyrin-IX 13-monomethyl ester,NADPH_oxygen oxidoreductase (hydroxylating) (EC 1.14.13.81), no gene assigned.
- H+ + O2 + NADPH + 13(1)-Oxo-magnesium-protoporphyrin IX 13-monomethyl ester → 2 H2O + NADP+ + Divinylprotochlorophyllide in the cytosol. magnesium-protoporphyrin-IX 13-monomethyl ester NADPH_oxygen oxidoreductase (hydroxylating) (EC 1.14.13.81), no gene assigned.
- H+ + NADPH + Divinylprotochlorophyllide → NADP+ + Protochlorophyllide in the cytosol. divinyl protochlorophyllide a 8-vinyl-reductase (EC 1.3.1.75), no gene assigned.
- NADP+ + 13(1)-Oxo-magnesium-protoporphyrin IX 13-monomethyl ester → H+ + NADPH + Divinylprotochlorophyllide in the cytosol. magnesium-protoporphyrin-IX 13-monomethyl ester,NADPH, no gene assigned.
- NADP+ + 13(1)-Hydroxy-magnesium-protoporphyrin IX 13-monomethyl ester → H+ + NADPH + 13(1)-Oxo-magnesium-protoporphyrin IX 13-monomethyl ester in the cytosol. magnesium-protoporphyrin-IX 13-monomethyl ester,NADPH_, no gene assigned.
- H+ + O2 + NADPH + Magnesium protoporphyrin monomethyl ester → H2O + NADP+ + 13(1)-Hydroxy-magnesium-protoporphyrin IX 13-monomethyl ester in the cytosol. magnesium-protoporphyrin-IX 13-monomethyl ester,NADPH_oxygen oxidoreductase (hydroxylating) (EC 1.14.13.81), no gene assigned.
- H+ + NADPH + Precorrin 6A → NADP+ + Precorrin 6B in the cytosol. precorrin-6A reductase (EC 1.3.1.54), no gene assigned.
- 2 S-Adenosyl-L-methionine + Precorrin 6B → 2 H+ + CO2 + 2 S-Adenosyl-L-homocysteine + Precorrin 8 in the cytosol. precorrin-6Y C5,15-methyltransferase (decarboxylating) (EC 2.1.1.132), no gene assigned.
- 2 ATP + H2O + 2 L-Glutamine + Reduced ferredoxin + Hydrogenobyrinate → 2 ADP + H+ + Diphosphate + 2 L-Glutamate + Oxidized ferredoxin + Hydrogenobyrinate a,c diamide in the cytosol. Hydrogenobyrinate  <=> Hydrogenobyrinate a,c diamide, no gene assigned.
- H+ + Chlorophyllide a + Phytyl diphosphate → Diphosphate + Chlorophyll a in the cytosol. chlorophyll a synthase (EC 2.5.1.62), no gene assigned.
- S-Adenosyl-L-methionine + dihydrosirohydrochlorin → H+ + S-Adenosyl-L-homocysteine + Precorrin 3 A in the cytosol. precorrin-2 C20-methyltransferase (EC 2.1.1.130), no gene assigned.
- H+ + 0.5 O2 + Precorrin 3 A → Precorrin 3B in the cytosol. Precorrin 3A + Oxygen <=> Precorrin 3B, no gene assigned.
- S-Adenosyl-L-methionine + Precorrin 3B → 3 H+ + S-Adenosyl-L-homocysteine + Precorrin 4 in the cytosol. precorrin-3B C17-methyltransferase (EC 2.1.1.131), no gene assigned.
- S-Adenosyl-L-methionine + Precorrin 4 → H+ + S-Adenosyl-L-homocysteine + Precorrin 5 in the cytosol. precorrin-4 C11-methyltransferase (EC 2.1.1.133), no gene assigned.
- ATP + H+ + Cob(I)yrinate a,c diamide → Adenosyl cobyrinate diamide + Inorganic triphosphate in the cytosol. cob(I)yrinic acid a,c-diamide adenosyltransferase (EC 2.5.1.17), no gene assigned.
- 4 H+ + Uroporphyrinogen I → 4 CO2 + Coproporphyrinogen I in the cytosol. uroporphyrinogen decarboxylase (uroporphyrinogen I) (EC 4.1.1.37), no gene assigned.